1196171.3 (emmamglass/PATHGENN): Metabolism of xenobiotics by cytochrome P450
Organism: Listeria monocytogenes serotype 4b str. 02-1103
21 reactions and 4 genes.
The model file names no subsystems; reactions are grouped by the subsystem or pathway that their identifiers have in BiGG, VMH, KEGG or MetaCyc, so a group may be only a fragment of its pathway.
The model names genes by KEGG entries, such as reh:H16_B1699. These are probably homologs, not this organism's own genes.

1. Trichloroethanol:NAD+ oxidoreductase (rxn32682_c), EC 1.1.1.1
   Chloral hydrate + NADH + H+ <-> Trichloroethanol + H2O + NAD  (cytosol)
   Genes: reh:H16_B1699 or btw:BF38_4662

2. glutathione-S-transferase (rxn16246_c), EC 2.5.1.18
   2,3-Epoxyaflatoxin B1 + GSH <-> Aflatoxin B1exo-8,9-epoxide-GSH  (cytosol)
   Genes: sar:SAR0971

3. 1,1-Dichloroethylene-Epoxide:Glutathione S-(Chloroepoxyethyl)Transferase [2-(S-Glutathionyl)Acetyl-Chloride-Forming] (rxn04895_c), EC 2.5.1.18
   2,2-Dichlorooxirane + GSH <-> 2-(S-Glutathionyl)acetyl chloride + Cl- + H+  (cytosol)
   Genes: sar:SAR0971

4. Trichloroethene:Glutathione S-(1,2-Dichlorovinyl)Transferase (rxn04903_c), EC 2.5.1.18
   TCE + GSH <-> DCVG + H+ + Cl-  (cytosol)
   Genes: sar:SAR0971

5. 2-(S-Glutathionyl)Acetyl-Chloride:Glutathione 2-(S-Glutathionyl)Acetyltransferase (rxn07181_c), EC 2.5.1.18
   GSH + 2-(S-Glutathionyl)acetyl chloride <-> 2-(S-Glutathionyl)acetyl glutathione + H+ + Cl-  (cytosol)
   Genes: sar:SAR0971

6. Chloroacetyl-Chloride:Glutathione S-Chloroacetyltransferase (rxn04896_c), EC 2.5.1.18
   Chloroacetyl chloride + GSH <-> S-(2-Chloroacetyl)glutathione + H+ + Cl-  (cytosol)
   Genes: sar:SAR0971

7. 1-Nitro-5-Hydroxy-6-Glutathionyl-5,6-Dihydronaphthalene Glutathione-Lyase (Epoxide-Forming) (rxn04832_c), EC 2.5.1.18
   1-Nitronaphthalene-5,6-oxide + GSH <-> 1-Nitro-5-hydroxy-6-glutathionyl-5,6-dihydronaphthalene  (cytosol)
   Genes: sar:SAR0971

8. 1-Nitro-7-Hydroxy-8-Glutathionyl-7,8-Dihydronaphthalene Glutathione-Lyase (Epoxide-Forming) (rxn04830_c), EC 2.5.1.18
   1-Nitronaphthalene-7,8-oxide + GSH <-> 1-Nitro-7-hydroxy-8-glutathionyl-7,8-dihydronaphthalene  (cytosol)
   Genes: sar:SAR0971

9. 2,3-Dihydro-2-S-Glutathionyl-3-Hydroxy Bromobenzene Glutathione-Lyase (Epoxide-Forming) (rxn04873_c), EC 2.5.1.18
   Bromobenzene-2,3-oxide + GSH <-> 2,3-Dihydro-2-S-glutathionyl-3-hydroxy bromobenzene  (cytosol)
   Genes: sar:SAR0971

10. 7,8-dihydro-7-hydroxy-8-S-glutathionyl-benzo[a]pyrene hydrolase (rxn15652_c), EC 2.5.1.18
   Benzo[a]pyrene-cis-7,8-dihydrodiol + GSH <-> 7,8-Dihydro-7-hydroxy-8-S-glutathionyl-benzo[a]pyrene + H2O  (cytosol)
   Genes: sar:SAR0971

11. (1S)-Hydroxy-(2S)-Glutathionyl-1,2-Dihydronaphthalene Glutathione-Lyase (Epoxide-Forming) (rxn04811_c), EC 2.5.1.18
   (1S,2R)-Naphthalene epoxide + GSH <-> (1S)-Hydroxy-(2S)-glutathionyl-1,2-dihydronaphthalene  (cytosol)
   Genes: sar:SAR0971

12. S-(2,2-Dichloro-1-Hydroxy)Ethyl-Glutathione 2,2-Dichloroacetaldehyde-Lyase (Glutathione-Forming) (rxn04894_c), EC 2.5.1.18
   2,2-Dichloroacetaldehyde + GSH <-> S-(2,2-Dichloro-1-hydroxy)ethyl glutathione  (cytosol)
   Genes: sar:SAR0971

13. 4,5-Dihydro-4-Hydroxy-5-S-Glutathionyl-Benzo[A]Pyrene Glutathione-Lyase (Epoxide-Forming) (rxn04886_c), EC 2.5.1.18
   Benzo[a]pyrene-4,5-oxide + GSH <-> 4,5-Dihydro-4-hydroxy-5-S-glutathionyl-benzo[a]pyrene  (cytosol)
   Genes: sar:SAR0971

14. 2-Bromoacetaldehyde:Glutathione S-(Formylmethyl)Transferase (rxn31883_c), EC 2.5.1.18
   2-Bromoacetaldehyde + GSH <-> HBr + S-(Formylmethyl)glutathione + H+  (cytosol)
   Genes: sar:SAR0971

15. 1,2-Dibromoethane:Glutathione Ethylenetransferase (rxn32152_c), EC 2.5.1.18
   1,2-Dibromoethane + GSH <-> Glutathione episulfonium ion + H+ + 2 HBr  (cytosol)
   Genes: sar:SAR0971

16. (1R)-Glutathionyl-(2R)-Hydroxy-1,2-Dihydronaphthalene Glutathione-Lyase (Epoxide-Forming) (rxn04810_c), EC 2.5.1.18
   GSH + (1S,2R)-Naphthalene epoxide <-> (1R)-Glutathionyl-(2R)-hydroxy-1,2-dihydronaphthalene  (cytosol)
   Genes: sar:SAR0971

17. 3,4-Dihydro-3-Hydroxy-4-S-Glutathionyl Bromobenzene Glutathione-Lyase (Epoxide-Forming) (rxn04872_c), EC 2.5.1.18
   Bromobenzene-3,4-oxide + GSH <-> 3,4-Dihydro-3-hydroxy-4-S-glutathionyl bromobenzene  (cytosol)
   Genes: sar:SAR0971

18. 1-Nitro-5-Glutathionyl-6-Hydroxy-5,6-Dihydronaphthalene Glutathione-Lyase (Epoxide-Forming) (rxn04833_c), EC 2.5.1.18
   GSH + 1-Nitronaphthalene-5,6-oxide <-> 1-Nitro-5-glutathionyl-6-hydroxy-5,6-dihydronaphthalene  (cytosol)
   Genes: sar:SAR0971

19. (1R)-Hydroxy-(2R)-Glutathionyl-1,2-Dihydronaphthalene Glutathione-Lyase (Epoxide-Forming) (rxn04809_c), EC 2.5.1.18
   (1R,2S)-Naphthalene epoxide + GSH <-> (1R)-Hydroxy-(2R)-glutathionyl-1,2-dihydronaphthalene  (cytosol)
   Genes: sar:SAR0971

20. 1-Nitro-7-Glutathionyl-8-Hydroxy-7,8-Dihydronaphthalene Glutathione-Lyase (Epoxide-Forming) (rxn04831_c), EC 2.5.1.18
   GSH + 1-Nitronaphthalene-7,8-oxide <-> 1-Nitro-7-glutathionyl-8-hydroxy-7,8-dihydronaphthalene  (cytosol)
   Genes: sar:SAR0971

21. 1,2-Dihydronaphthalene-1,2-diol dehydrogenase (rxn32876_c), EC 1.3.1.20
   1,2-Dihydronaphthalene-1,2-diol + NADP -> 1,2-Naphthalenediol + NADPH + H+  (cytosol)
   Genes: ppeo:ABE82_04575